One subsystem of 2702.96 (emmamglass/bacterialvaginosis_interactions), a genome-scale metabolic model of Gardnerella vaginalis: 6 reactions and 6 genes.
The model file names no subsystems; reactions are grouped by the subsystem or pathway that their identifiers have in BiGG, VMH, KEGG or MetaCyc, so a group may be only a fragment of its pathway.
Identifiers like vir:X953_15095 are KEGG genes, often of other species, which seem to stand in for this genome's matching genes.

- Sulfatide + H2O <-> Sulfate + Cerebroside + H+ in the cytosol. Sulfatide sulfohydrolase (EC 3.1.6.1, 3.1.6.8), encoded by vir:X953_15095.
- 5-acetamido-3,5-dideoxy-D-glycero-beta-D-galacto-non-2-ulopyranosonate + Cerebroside <-> GM4 + H2O in the cytosol. Acylneuraminyl hydrolase (EC 3.2.1.18), encoded by bsca:BBSC_2316.
- Digalactosylceramide + H2O <-> beta D-Galactose + Cerebroside in the cytosol. Digalactosylceramide galactohydrolase (EC 3.2.1.22), encoded by sij:SCIP_0052.
- LacCer + H2O <-> alpha-D-Galactose + Glucocerebroside in the cytosol. R06099 (EC 3.2.1.23), encoded by bde:BDP_0222 or bdn:BBDE_1563.
- H2O + Glucocerebroside <-> Ceramide + ALPHA-D-GLUCOSE in the cytosol. D-Glucosyl-N-acylsphingosine glucohydrolase (EC 3.2.1.45), encoded by sij:SCIP_1055.
- Sphinganine 1-phosphate <-> Phosphoethanolamine + Hexadecanal in the cytosol. Sphinganine-1-phosphate pamlmitaldehyde-lyase (EC 4.1.2.27), no gene assigned.

Genes: vir:X953_15095, bde:BDP_0222, bdn:BBDE_1563, bsca:BBSC_2316, sij:SCIP_0052, sij:SCIP_1055

Subsystem: Sphingolipid metabolism